Aliivibrio_sp_A21_bc65_testmultiplegenomes (TheMEMOLab/SalmonMicrobialGenomeAtlas_SMGA): Vitamin B12 metabolism
Organism: an organism or community that the file does not name
17 reactions and 10 genes.

reaction | equation | compartment | EC | gene rule | PMID
Cobinamide adenyltransferase | ATP + Cobinamide + H+ <=> Adenosyl cobinamide + triphosphate(5-) | cytosol | 2.5.1.17 | Aliivibrio_sp._A21_bc65__testmultiplegenomes.RAST.CDS.3970 or (Aliivibrio_sp._A21_bc65__testmultiplegenomes.RAST.CDS.3867 or Aliivibrio_sp._A21_bc65__testmultiplegenomes.RAST.CDS.240) | -
Adenosyl cobinamide kinase | Adenosyl cobinamide + ATP => Adenosyl cobinamide phosphate + ADP + H+ | cytosol | 2.7.1.156 | Aliivibrio_sp._A21_bc65__testmultiplegenomes.RAST.CDS.997 | -
Adenosyl cobinamide phosphate guanyltransferase | Adenosyl cobinamide phosphate + GTP + H+ => Adenosine-GDP-cobinamide + Diphosphate | cytosol | 2.7.7.62 | - | -
Adenosylcobalamin 5-phosphate synthase | Adenosine-GDP-cobinamide + N1-(alpha-D-ribosyl)-5,6-dimethylbenzimidazole => Adenosylcobalamin + GMP + H+ | cytosol | 2.7.8.26 | - | -
cob(I)alamin adenosyltransferase | ATP + Cob(I)alamin + H+ <=> Adenosylcobalamin + triphosphate(5-) | cytosol | 2.5.1.17 | Aliivibrio_sp._A21_bc65__testmultiplegenomes.RAST.CDS.3970 or (Aliivibrio_sp._A21_bc65__testmultiplegenomes.RAST.CDS.3867 or Aliivibrio_sp._A21_bc65__testmultiplegenomes.RAST.CDS.240) | -
Adenosyl cobinamide kinase (GTP) | Adenosyl cobinamide + GTP => Adenosyl cobinamide phosphate + GDP + H+ | cytosol | - | Aliivibrio_sp._A21_bc65__testmultiplegenomes.RAST.CDS.997 | -
Oxygen Independent coproporphyrinogen-III oxidase | 2 S-Adenosyl-L-methionine + Coproporphyrinogen III => 2 CO2 + 2 5-Deoxyadenosine + 2 L-methionine + Protoporphyrinogen IX | cytosol | 1.3.98.3, 1.3.99.22 | Aliivibrio_sp._A21_bc65__testmultiplegenomes.RAST.CDS.2171 | -
protoporphyrinogen oxidase (anaerobic) | 3 Fumarate + Protoporphyrinogen IX => Protoporphyrin + 3 Succinate | cytosol | 1.3.3.4 | Aliivibrio_sp._A21_bc65__testmultiplegenomes.RAST.CDS.2222 | -
cob(I)yrinic acid a,c-diamide adenosyltransferase | ATP + Cob(I)yrinate a,c diamide + H+ => Adenosyl cobyrinate diamide + triphosphate(5-) | cytosol | 2.5.1.17 | Aliivibrio_sp._A21_bc65__testmultiplegenomes.RAST.CDS.3970 or (Aliivibrio_sp._A21_bc65__testmultiplegenomes.RAST.CDS.240 or Aliivibrio_sp._A21_bc65__testmultiplegenomes.RAST.CDS.3867) | -
adenosylcobyric acid synthase (glutamine-hydrolysing) | Adenosyl cobyrinate diamide + 4 ATP + 4 L-glutamine + 4 H2O => adenosyl-cobyric acid + 4 ADP + 4 L-glutamate + 4 H+ + 4 phosphate | cytosol | 6.3.5.10 | Aliivibrio_sp._A21_bc65__testmultiplegenomes.RAST.CDS.4137 | -
adenosylcobinamide-phosphate synthase | adenosyl-cobyric acid + 1-Aminopropan-2-ol + ATP => Adenosyl cobinamide + ADP + H+ + phosphate | cytosol | 6.3.1.10 | Aliivibrio_sp._A21_bc65__testmultiplegenomes.RAST.CDS.2679 | -
adenosylcobinamide-phosphate synthase | adenosyl-cobyric acid + D-1-Aminopropan-2-ol O-phosphate + ATP => Adenosyl cobinamide phosphate + ADP + H+ + phosphate | cytosol | 6.3.1.10 | Aliivibrio_sp._A21_bc65__testmultiplegenomes.RAST.CDS.2679 | -
alpha-ribazole 5-phosphate phosphatase | N1-(5-Phospho-alpha-D-ribosyl)-5,6-dimethylbenzimidazole + H2O => phosphate + N1-(alpha-D-ribosyl)-5,6-dimethylbenzimidazole | cytosol | 3.1.3.73 | - | -
S adenosyl L methionine uroporphyrinogen III C methyltransferase | S-Adenosyl-L-methionine + Uroporphyrinogen III <=> S-Adenosyl-L-homocysteine + H+ + Precorrin 1 | cytosol | - | Aliivibrio_sp._A21_bc65__testmultiplegenomes.RAST.CDS.1380 | -
S adenosyl L methionine precorrin 1 C methyltransferase | S-Adenosyl-L-methionine + Precorrin 1 <=> S-Adenosyl-L-homocysteine + dihydrosirohydrochlorin | cytosol | - | Aliivibrio_sp._A21_bc65__testmultiplegenomes.RAST.CDS.1380 | -
sirohydrochlorin dehydrogenase (NAD) | dihydrosirohydrochlorin + NAD+ => H+ + NADH + sirohydrochlorin | cytosol | 1.3.1.76 | Aliivibrio_sp._A21_bc65__testmultiplegenomes.RAST.CDS.524 | -
sirohydrochlorin ferrochelatase | Fe2+ + sirohydrochlorin => 3 H+ + Siroheme | cytosol | 4.99.1.4 | Aliivibrio_sp._A21_bc65__testmultiplegenomes.RAST.CDS.524 | -